AGORA2 Enterococcus faecalis T6: Reactions with no subsystem
Organism: Enterococcus faecalis T6
11 reactions and 10 genes.

reaction | equation | compartment | EC | gene rule | PMID
ATPS4: ATP synthase (four protons for one ATP) | ADP [cytosol] + 4 H+ [extracellular space] + phosphate [cytosol] → ATP [cytosol] + H2O [cytosol] + 3 H+ [cytosol] | several | 3.6.3.14 | WMM_RS14495 and WMM_RS14490 and unknown gene and WMM_RS14510 and unknown gene and WMM_RS14500 and unknown genes and WMM_RS14505 | -
CYTBD: cytochrome oxidase bd (ubiquinol-8: 2 protons) | 2 H+ [cytosol] + 0.5 O2 [cytosol] + Ubiquinol-8 [cytosol] → H2O [cytosol] + 2 H+ [extracellular space] + Ubiquinone-8 [cytosol] | several | 1.10.3.14 | 1169291.3.1794_19.peg or 1169291.3.1795.peg | -
FRDO: frdo | Reduced ferredoxin + NADP+ → Oxidized ferredoxin + H+ + NADPH | cytosol | 1.18.1.2 | - | -
HYD1: hydrogenase (ubiquinone-8: 2 protons) | Hydrogen [cytosol] + 2 H+ [cytosol] + Ubiquinone-8 [cytosol] → 2 H+ [extracellular space] + Ubiquinol-8 [cytosol] | several | 1.12.99.6 | unknown genes and WMM_RS12820 and unknown genes | -
NADH5: NADH dehydrogenase (ubiquinone-8 ) | H+ + NADH + Ubiquinone-8 → NAD+ + Ubiquinol-8 | cytosol | 1.6.5.3 | WMM_RS12790 or WMM_RS06335 | -
CYTBD2: cytochrome oxidase bd (menaquinol-8: 2 protons) | 2 H+ [cytosol] + Menaquinol 8 [cytosol] + 0.5 O2 [cytosol] → H2O [cytosol] + 2 H+ [extracellular space] + Menaquinone 8 [cytosol] | several | 1.10.3.12 | 1169291.3.1794_19.peg or 1169291.3.1795.peg | -
NADH10: NADH dehydrogenase (menaquinone-8 & 0 protons) | H+ + Menaquinone 8 + NADH → Menaquinol 8 + NAD+ | cytosol | 1.6.5.3 | WMM_RS12790 or WMM_RS06335 | -
TMAOR1: Trimethylamine N-oxide reductase (menaquinol 8) | H+ + Menaquinol 8 + Trimethylamine N-oxide → H2O + Menaquinone 8 + trimethylamine | cytosol | 1.6.6.9 | - | -
bio1 | 0.0079397 10-Formyltetrahydrofolate + 0.0079397 2-Demethylmenaquinone 8 + 0.0079397 5-Methyltetrahydrofolate + 0.0079397 acyl carrier protein + 0.0018061 Peptidoglycan polymer (n subunits) + 0.0079397 Adenosylcobalamin + 0.0018061 Anteisoheptadecanoyllipoteichoic acid (n=24), linked, unsubstituted + 0.0018061 Anteisoheptadecanoyllipoteichoic acid (n=24), linked, N-acetyl-D-glucosamine + 0.0018061 Anteisoheptadecanoyllipoteichoic acid (n=24), linked, D-alanine substituted + 0.0018061 Anteisoheptadecanoyllipoteichoic acid (n=24), linked, glucose substituted + 0.26756 L-alanine + 0.0079397 S-Adenosyl-L-methionine + 0.1934 L-arginine + 0.14833 L-asparagine + 0.14833 L-aspartate + 41.2914 ATP + 0.0079397 calcium(2+) + 0.0079397 Chloride + 0.0085871 cardiolipin (tetraoctadecanoyl, n-C18:0) + 0.0085871 cardiolipin (14-methyl-hexadecanoyl, anteiso-C17) + 0.0085871 cardiolipin (15-methyl-hexadecanoyl, iso-C17) + 0.0079397 CoA + 0.0079397 Co2+ + 0.026124 CTP + 0.0079397 Cu2+ + 0.056954 L-cysteine + 0.016771 dATP + 0.010106 dCTP + 0.010106 dGTP + DNA replication + 0.016771 dTTP + 0.0079397 FAD + 0.0079397 Fe2+ + 0.0079397 Fe3+ + 0.261 L-glutamine + 0.261 L-glutamate + 0.40933 Glycine + 0.0018061 glycerol teichoic acid (n=45), linked, unsubstituted + 0.0018061 glycerol teichoic acid (n=45), linked, D-ala substituted + 0.0018061 glycerol teichoic acid (n=45), linked, glucose substituted + 0.0079397 Reduced glutathione + 0.042403 GTP + 41.257 H+ + 0.081948 L-histidine + 0.0018061 Isoheptadecanoyllipoteichoic acid (n=24), linked, unsubstituted + 0.0018061 Isoheptadecanoyllipoteichoic acid (n=24), linked, N-acetyl-D-glucosamine + 0.0018061 Isoheptadecanoyllipoteichoic acid (n=24), linked, D-alanine substituted + 0.0018061 Isoheptadecanoyllipoteichoic acid (n=24), linked, glucose substituted + 0.27043 L-isoleucine + 0.0079397 potassium + 0.34746 L-leucine + 0.3237 L-lysine + 0.1135 L-methionine + 0.0079397 magnesium + 0.0079397 Mn2+ + 0.0079397 Menaquinone 8 + 0.0079397 NAD+ + 0.0079397 NADP+ + 0.0085871 phosphatidylethanolamine (dioctadecanoyl, n-C18:0) + 0.0085871 Phosphatidylethanolamine (14-methyl-hexadecanoyl, anteiso-C17) + 0.0085871 Phosphatidylethanolamine (15-methyl-hexadecanoyl, iso-C17) + 0.0085871 Phosphatidylglycerol (dioctadecanoyl, n-C18:0) + 0.0085871 Phosphatidylglycerol (14-methyl-hexadecanoyl, anteiso-C17) + 0.0085871 Phosphatidylglycerol (15-methyl-hexadecanoyl, iso-C17) + 0.17619 L-phenylalanine + 0.0079397 Protoheme + 0.16103 L-proline + Protein biosynthesis + 0.0079397 Putrescine + 0.0079397 Pyridoxal 5-phosphate + 0.0079397 Ubiquinone-8 + 0.0079397 Riboflavin + RNA transcription + 0.21675 L-serine + 0.0079397 Siroheme + 0.0079397 sulfate + 0.0079397 Spermidine + 0.0018061 Stearoyllipoteichoic acid (n=24), linked, unsubstituted + 0.0018061 Stearoyllipoteichoic acid (n=24), linked, N-acetyl-D-glucosamine + 0.0018061 Stearoyllipoteichoic acid (n=24), linked, D-alanine substituted + 0.0018061 Stearoyllipoteichoic acid (n=24), linked, glucose substituted + 0.0018061 minor teichoic acid (acetylgalactosamine glucose phosphate, n=30) + 0.0079397 5,6,7,8-Tetrahydrofolate + 0.0079397 Thiamine diphosphate + 0.18684 L-threonine + 0.054496 L-tryptophan + 0.11104 L-tyrosine + 0.0018061 Undecaprenyl diphosphate + 0.028225 UTP + 0.30772 L-valine + 0.0079397 Zinc → 0.0072242 Peptidoglycan polymer (n-1 subunits) + 41.257 ADP + 0.0079397 apoprotein + Produced biomass + 0.0079397 Cobinamide + 0.0079397 5,6-Dimethylbenzimidazole + 45.354 H2O + 41.2491 phosphate + 0.1849 Diphosphate | cytosol | - | - | -
NADH9: NADH dehydrogenase (demethylmenaquinone-8 & 0 protons) | 2-Demethylmenaquinone 8 + H+ + NADH → 2-Demethylmenaquinol 8 + NAD+ | cytosol | 1.6.5.3 | WMM_RS06335 or WMM_RS12790 | -
TMAOR2: Trimethylamine N-oxide reductase (demethylmenaquinol 8) | 2-Demethylmenaquinol 8 + H+ + Trimethylamine N-oxide → 2-Demethylmenaquinone 8 + H2O + trimethylamine | cytosol | 1.6.6.9 | - | -

Genes: WMM_RS14495, WMM_RS14490, WMM_RS14510, WMM_RS14500, WMM_RS14505, 1169291.3.1794_19.peg, 1169291.3.1795.peg, WMM_RS12820, WMM_RS12790, WMM_RS06335